One subsystem of Model Exported from COBRA Toolbox (emilpaulitz/PCM), a genome-scale metabolic model of Arabidopsis thaliana: 5 reactions and 7 genes.

reaction | equation | compartment | EC | gene rule | PMID
Phosphoglucomutase | beta-D-glucose 6-phosphate <=> Glucose 1-phosphate | chloroplast | 5.4.2.2 | LOC11414670 or lcl_NC_053042.1_prot_XP_003592358.1_5220 or lcl_NC_053049.1_prot_XP_024628541.1_5145 or lcl_NC_053049.1_prot_XP_039684761.1_5146 | -
alpha-D-glucose 1,6-phosphomutase | 2 H+, proton + Glucose 1-phosphate <=> D-Glucose 6-phosphate | chloroplast | 5.4.2.2 | LOC11414670 or lcl_NC_053042.1_prot_XP_003592358.1_5220 | -
UDP-glucose:alpha-D-galactose-1-phosphate uridylyltransferase | UDP-Glucose + alpha-D-Galactose 1-phosphate <=> UDP-alpha-D-galactose + 2 H+, proton + Glucose 1-phosphate | chloroplast | 2.7.7.12 | - | -
UDPG epimerase | UDP-Glucose <=> UDP-alpha-D-galactose | chloroplast | 5.1.3.2 | LOC11427482 | -
ATP:alpha-D-galactose 1-phosphotransferase | Adenosine 5-triphosphate + H+, proton + alpha-D-Galactose <=> Adenosine 5-diphosphate + alpha-D-Galactose 1-phosphate | chloroplast | 2.7.1.6 | Potri.008G102800 or Potri.010G148100 | -

Genes: LOC11414670, lcl_NC_053042.1_prot_XP_003592358.1_5220, lcl_NC_053049.1_prot_XP_024628541.1_5145, lcl_NC_053049.1_prot_XP_039684761.1_5146, LOC11427482, Potri.008G102800, Potri.010G148100

Subsystem: MetaCyc:D-galactose degradation I (Leloir pathway)